Murein Recycling in an organism or community that the file does not name
Subsystem of SRR9219851.asm1 (Gibbons-Lab/2021_microbiome_course_data), a genome-scale metabolic model of an organism or community that the file does not name. It holds 38 reactions and 48 genes.
The model file names no subsystems; reactions are grouped by the subsystem or pathway that their identifiers have in BiGG, VMH, KEGG or MetaCyc, so a group may be only a fragment of its pathway.

1. D-alanine-D-alanine dipeptidase (ALAALAD), EC 3.4.13.22
   D-Alanyl-D-alanine + H2O => 2 D-Alanine  (cytosol)
   Genes: k141_259_20 or k141_99_27
   Rhea 20661, 20662; KEGG R07651; MetaNetX MNXR95675

2. Murein D,D-endopeptidase (murein3px4p) (periplasm) (MDDEP2pp)
   H2O + Two disacharide linked murein units, tripeptide crosslinked tetrapeptide (A2pm->D-ala) (middle of chain) => Two linked disacharide tetrapeptide and tripeptide murein units (uncrosslinked, middle of chain)  (periplasm)
   Genes: k141_117_30 or k141_145_15 or k141_170_40 or k141_308_19 or k141_82_33 or k141_84_5 or k141_99_22
   MetaNetX MNXR101435

3. Murein lytic transglycosylase (murein4p3p) (periplasm) (MLTGY2pp)
   Two linked disacharide tetrapeptide and tripeptide murein units (uncrosslinked, middle of chain) => N-Acetyl-D-glucosamine(anhydrous)N-Acetylmuramyl-tripeptide + N-Acetyl-D-glucosamine(anhydrous)N-Acetylmuramyl-tetrapeptide  (periplasm)
   Genes: k141_101_22 or k141_106_19 or k141_10_27 or k141_12_7 or k141_174_41 or k141_271_5 or k141_332_63 or k141_70_3
   MetaNetX MNXR143246

4. N-Acetyl-D-glucosamine(anhydrous)N-Acetylmuramyl-tripeptide amidase (periplasm) (AGM3PApp)
   N-Acetyl-D-glucosamine(anhydrous)N-Acetylmuramyl-tripeptide + H2O => L-alanine-D-glutamate-meso-2,6-diaminoheptanedioate + N-Acetyl-D-glucosamine(anhydrous)N-Acetylmuramic acid  (periplasm)
   Genes: k141_151_2 or k141_315_9 or k141_332_57 or k141_40_3
   MetaNetX MNXR95543

5. Tripeptide (LalaDgluMdap) transport via ABC system (periplasm) (3PEPTabcpp)
   L-alanine-D-glutamate-meso-2,6-diaminoheptanedioate [periplasm] + ATP [cytosol] + H2O [cytosol] => L-alanine-D-glutamate-meso-2,6-diaminoheptanedioate [cytosol] + ADP [cytosol] + H+ [cytosol] + Phosphate [cytosol]
   Genes: k141_145_10 or k141_145_11 or k141_145_12 or k141_145_13 or (k141_145_10 and k141_145_11 and k141_145_12 and k141_145_13) or (k141_312_27 and k141_351_5 and k141_351_6 and k141_351_7 and k141_351_8) or (k141_351_5 and k141_351_6 and k141_351_7 and k141_351_8 and k141_351_9)
   MetaNetX MNXR94970

6. L-alanyl-gamma-D-glutamyl-meso-diaminopimelate hydrolase (LADGMDH)
   L-alanine-D-glutamate-meso-2,6-diaminoheptanedioate + H2O => Meso-2,6-Diaminoheptanedioate + L-alanine-D-glutamate  (cytosol)
   Genes: k141_312_26
   MetaNetX MNXR101002

7. L-alanyl-gamma-glutamate epimerase (ALAGLUE), EC 5.1.1.20
   L-alanine-D-glutamate <=> L-alanine-L-glutamate  (cytosol)
   Genes: k141_312_25
   Rhea 28394, 28395; KEGG R10938; MetaNetX MNXR95690

8. L-alanyl-gamma-L-glutamate peptidase (LALGP), EC 3.4.13.18
   L-alanine-L-glutamate + H2O => L-Alanine + L-Glutamate  (cytosol)
   Genes: k141_148_8 or k141_180_9 or k141_235_36
   Rhea 29335, 29336; MetaNetX MNXR101011

9. UDP-N-acetylmuramate:L-alanyl-gamma-D-glutamyl-meso-diaminopimelate ligase (UM3PL)
   L-alanine-D-glutamate-meso-2,6-diaminoheptanedioate + ATP + UDP-N-acetylmuramate => ADP + H+ + Phosphate + UDP-N-acetylmuramoyl-L-alanyl-D-gamma-glutamyl-meso-2,6-diaminopimelate  (cytosol)
   Genes: k141_313_19
   MetaNetX MNXR143440

10. GlcNAc-anhMurNAc transport in via proton symport (periplasm) (AGMt2pp)
   N-Acetyl-D-glucosamine(anhydrous)N-Acetylmuramic acid [periplasm] + H+ [periplasm] => N-Acetyl-D-glucosamine(anhydrous)N-Acetylmuramic acid [cytosol] + H+ [cytosol]
   Genes: k141_322_1 or k141_335_11
   MetaNetX MNXR95555

11. N-Acetyl-D-glucosamine(anhydrous)N-Acetylmuramyl beta -1,4-N-acetylglucosaminidase (AGMH)
   N-Acetyl-D-glucosamine(anhydrous)N-Acetylmuramic acid + H2O => N-Acetyl-D-glucosamine + 1,6-anhydrous-N-Acetylmuramate  (cytosol)
   Genes: k141_101_32 or k141_120_13
   MetaNetX MNXR95550

12. N-acetylglucosamine kinase (ACGAMK), EC 2.7.1.59
   N-Acetyl-D-glucosamine + ATP => N-Acetyl-D-glucosamine 6-phosphate + ADP + H+  (cytosol)
   Genes: k141_101_44
   Rhea 17417, 17418; KEGG R01201; MetaNetX MNXR95249

13. 1,6-anhydrous-N-Acetylmuramate kinase (ANHMK)
   1,6-anhydrous-N-Acetylmuramate + ATP + H2O => N-acetylmuramate 6-phosphate + ADP + H+  (cytosol)
   Genes: k141_341_13 or k141_341_14
   MetaNetX MNXR95840

14. GlcNAc-anhMurNAc tripeptide transport in via proton symport (periplasm) (AGM3Pt2pp)
   N-Acetyl-D-glucosamine(anhydrous)N-Acetylmuramyl-tripeptide [periplasm] + H+ [periplasm] => N-Acetyl-D-glucosamine(anhydrous)N-Acetylmuramyl-tripeptide [cytosol] + H+ [cytosol]
   Genes: k141_322_1 or k141_335_11
   MetaNetX MNXR95545

15. N-Acetyl-D-glucosamine(anhydrous)N-Acetylmuramyl-tripeptide amidase (AGM3PA)
   N-Acetyl-D-glucosamine(anhydrous)N-Acetylmuramyl-tripeptide + H2O => L-alanine-D-glutamate-meso-2,6-diaminoheptanedioate + N-Acetyl-D-glucosamine(anhydrous)N-Acetylmuramic acid  (cytosol)
   Genes: k141_332_57 or k141_336_4
   MetaNetX MNXR95543

16. N-Acetyl-D-glucosamine(anhydrous)N-Acetylmuramyl-tripeptide beta -1,4-N-acetylglucosaminidase (AGM3PH)
   N-Acetyl-D-glucosamine(anhydrous)N-Acetylmuramyl-tripeptide + H2O => N-Acetyl-D-glucosamine + 1,6-anhydrous-N-Acetylmuramyl-tripeptide  (cytosol)
   Genes: k141_101_32 or k141_120_13
   MetaNetX MNXR95544

17. Anhydrous-N-Acetylmuramyl-tripeptide amidase (AM3PA)
   1,6-anhydrous-N-Acetylmuramyl-tripeptide + H2O => L-alanine-D-glutamate-meso-2,6-diaminoheptanedioate + 1,6-anhydrous-N-Acetylmuramate  (cytosol)
   Genes: k141_332_57 or k141_336_4
   MetaNetX MNXR95792

18. N-Acetyl-D-glucosamine(anhydrous)N-Acetylmuramyl-tetrapeptide amidase (periplasm) (AGM4PApp)
   N-Acetyl-D-glucosamine(anhydrous)N-Acetylmuramyl-tetrapeptide + H2O => L-alanine-D-glutamate-meso-2,6-diaminoheptanedioate-D-alanine + N-Acetyl-D-glucosamine(anhydrous)N-Acetylmuramic acid  (periplasm)
   Genes: k141_151_2 or k141_315_9 or k141_332_57 or k141_40_3
   MetaNetX MNXR95546

19. Tetrapeptide L,D-carboxypeptidase (periplasm) (4PCPpp)
   L-alanine-D-glutamate-meso-2,6-diaminoheptanedioate-D-alanine + H2O => L-alanine-D-glutamate-meso-2,6-diaminoheptanedioate + D-Alanine  (periplasm)
   Genes: k141_145_15
   MetaNetX MNXR95049

20. Tetrapeptide (LalaDgluMdapDala) transport via ABC system (periplasm) (4PEPTabcpp)
   L-alanine-D-glutamate-meso-2,6-diaminoheptanedioate-D-alanine [periplasm] + ATP [cytosol] + H2O [cytosol] => L-alanine-D-glutamate-meso-2,6-diaminoheptanedioate-D-alanine [cytosol] + ADP [cytosol] + H+ [cytosol] + Phosphate [cytosol]
   Genes: k141_145_10 or k141_145_11 or k141_145_12 or k141_145_13 or (k141_145_10 and k141_145_11 and k141_145_12 and k141_145_13) or (k141_351_5 and k141_351_6 and k141_351_7 and k141_351_8) or (k141_351_5 and k141_351_6 and k141_351_7 and k141_351_8 and k141_351_9)
   MetaNetX MNXR95050

21. Tetrapeptide L,D-carboxypeptidase (4PCP)
   L-alanine-D-glutamate-meso-2,6-diaminoheptanedioate-D-alanine + H2O => L-alanine-D-glutamate-meso-2,6-diaminoheptanedioate + D-Alanine  (cytosol)
   Genes: k141_70_2
   MetaNetX MNXR95049

22. UDP-N-acetylmuramate:L-alanyl-gamma-D-glutamyl-meso-diaminopimelate-D-alanine ligase (UM4PL)
   L-alanine-D-glutamate-meso-2,6-diaminoheptanedioate-D-alanine + ATP + UDP-N-acetylmuramate => ADP + H+ + Phosphate + UDP-N-acetylmuramoyl-L-alanyl-D-gamma-glutamyl-meso-2,6-diaminopimelate-D-alanine  (cytosol)
   Genes: k141_313_19
   MetaNetX MNXR143441

23. UDP-N-acetylmuramoyl-L-alanyl-D-gamma-glutamyl-meso-2,6-diaminopimelate-D-alanine L,D-carboxypeptidase (UM4PCP)
   H2O + UDP-N-acetylmuramoyl-L-alanyl-D-gamma-glutamyl-meso-2,6-diaminopimelate-D-alanine => D-Alanine + UDP-N-acetylmuramoyl-L-alanyl-D-gamma-glutamyl-meso-2,6-diaminopimelate  (cytosol)
   Genes: k141_70_2
   MetaNetX MNXR105116

24. N-Acetyl-D-glucosamine(anhydrous)N-Acetylmuramyl-tetrapeptide L,D-carboxypeptidase (periplasmic) (AGM4PCPpp)
   N-Acetyl-D-glucosamine(anhydrous)N-Acetylmuramyl-tetrapeptide + H2O => D-Alanine + N-Acetyl-D-glucosamine(anhydrous)N-Acetylmuramyl-tripeptide  (periplasm)
   Genes: k141_145_15
   MetaNetX MNXR95547

25. GlcNAc-anhMurNAc tetrapeptide transport in via proton symport (periplasm) (AGM4Pt2pp)
   N-Acetyl-D-glucosamine(anhydrous)N-Acetylmuramyl-tetrapeptide [periplasm] + H+ [periplasm] => N-Acetyl-D-glucosamine(anhydrous)N-Acetylmuramyl-tetrapeptide [cytosol] + H+ [cytosol]
   Genes: k141_322_1 or k141_335_11
   MetaNetX MNXR95549

26. N-Acetyl-D-glucosamine(anhydrous)N-Acetylmuramyl-tetrapeptide amidase (AGM4PA)
   N-Acetyl-D-glucosamine(anhydrous)N-Acetylmuramyl-tetrapeptide + H2O => L-alanine-D-glutamate-meso-2,6-diaminoheptanedioate-D-alanine + N-Acetyl-D-glucosamine(anhydrous)N-Acetylmuramic acid  (cytosol)
   Genes: k141_332_57 or k141_336_4
   MetaNetX MNXR95546

27. N-Acetyl-D-glucosamine(anhydrous)N-Acetylmuramyl-tetrapeptide L,D-carboxypeptidase (AGM4PCP)
   N-Acetyl-D-glucosamine(anhydrous)N-Acetylmuramyl-tetrapeptide + H2O => D-Alanine + N-Acetyl-D-glucosamine(anhydrous)N-Acetylmuramyl-tripeptide  (cytosol)
   Genes: k141_70_2
   MetaNetX MNXR95547

28. N-Acetyl-D-glucosamine(anhydrous)N-Acetylmuramyl-tetrapeptide beta -1,4-N-acetylglucosaminidase (AGM4PH)
   N-Acetyl-D-glucosamine(anhydrous)N-Acetylmuramyl-tetrapeptide + H2O => N-Acetyl-D-glucosamine + 1,6-anhydrous-N-Acetylmuramyl-tetrapeptide  (cytosol)
   Genes: k141_101_32 or k141_120_13
   MetaNetX MNXR95548

29. Anhydrous-N-Acetylmuramyl-tetrapeptide amidase (AM4PA)
   1,6-anhydrous-N-Acetylmuramyl-tetrapeptide + H2O => L-alanine-D-glutamate-meso-2,6-diaminoheptanedioate-D-alanine + 1,6-anhydrous-N-Acetylmuramate  (cytosol)
   Genes: k141_332_57 or k141_336_4
   MetaNetX MNXR95793

30. Anhydrous-N-Acetylmuramyl-tetrapeptide L,D-carboxypeptidase (AM4PCP)
   1,6-anhydrous-N-Acetylmuramyl-tetrapeptide + H2O => D-Alanine + 1,6-anhydrous-N-Acetylmuramyl-tripeptide  (cytosol)
   Genes: k141_70_2
   MetaNetX MNXR95794

31. Murein D,D-endopeptidase (murein5px4p) (periplasm) (MDDEP3pp)
   H2O + Two disacharide linked murein units, pentapeptide crosslinked tetrapeptide (A2pm->D-ala) (middle of chain) => Two linked disacharide pentapeptide and tetrapeptide murein units (uncrosslinked, middle of chain)  (periplasm)
   Genes: k141_117_30 or k141_145_15 or k141_170_40 or k141_308_19 or k141_82_33 or k141_84_5 or k141_99_22
   MetaNetX MNXR101436

32. Murein D,D-endopeptidase (murein4px4px4p) (periplasm) (MDDEP4pp)
   H2O + Three disacharide linked murein units (tetrapeptide crosslinked tetrapeptide (A2pm->D-ala) & tetrapeptide corsslinked tetrapeptide (A2pm->D-ala)) (middle of chain) => Three disacharide linked murein units (tetrapeptide crosslinked tetrapeptide (A2pm->D-ala), one uncrosslinked tetrapaptide) (middle of chain)  (periplasm)
   Genes: k141_117_30 or k141_145_15 or k141_170_40 or k141_308_19 or k141_82_33 or k141_84_5 or k141_99_22
   MetaNetX MNXR143211

33. Murein lytic transglycosylase (murein4px4p4p) (periplasm) (MLTGY4pp)
   Three disacharide linked murein units (tetrapeptide crosslinked tetrapeptide (A2pm->D-ala), one uncrosslinked tetrapaptide) (middle of chain) => N-Acetyl-D-glucosamine(anhydrous)N-Acetylmuramyl-tetrapeptide + Two disacharide linked murein units, tetrapeptide corsslinked tetrapeptide (A2pm->D-ala) (middle of chain)  (periplasm)
   Genes: k141_101_22 or k141_106_19 or k141_10_27 or k141_12_7 or k141_174_41 or k141_271_5 or k141_332_63 or k141_70_3
   MetaNetX MNXR143248

34. Murein D,D-endopeptidase (murein4px4p) (periplasm) (MDDEP1pp)
   H2O + Two disacharide linked murein units, tetrapeptide corsslinked tetrapeptide (A2pm->D-ala) (middle of chain) => Two linked disacharide tetrapeptide murein units (uncrosslinked, middle of chain)  (periplasm)
   Genes: k141_117_30 or k141_145_15 or k141_170_40 or k141_308_19 or k141_82_33 or k141_84_5 or k141_99_22
   MetaNetX MNXR143210

35. Murein lytic transglycosylase (murein4p4p) (periplasm) (MLTGY1pp)
   Two linked disacharide tetrapeptide murein units (uncrosslinked, middle of chain) => 2 N-Acetyl-D-glucosamine(anhydrous)N-Acetylmuramyl-tetrapeptide  (periplasm)
   Genes: k141_101_22 or k141_106_19 or k141_10_27 or k141_12_7 or k141_174_41 or k141_271_5 or k141_332_63 or k141_70_3
   MetaNetX MNXR143245

36. Murein L,D-endopeptidase (murein3px3p) (periplasm) (MLDEP1pp)
   H2O + Two disacharide linked murein units, tripeptide crosslinked tripeptide (A2pm->A2pm) (middle of chain) => Two linked disacharide tripeptide murein units (uncrosslinked, middle of chain)  (periplasm)
   Genes: k141_308_19 or k141_38_22 or k141_78_13 or k141_82_33
   MetaNetX MNXR143242

37. Murein lytic transglycosylase (murein3p3p) (periplasm) (MLTGY3pp)
   Two linked disacharide tripeptide murein units (uncrosslinked, middle of chain) => 2 N-Acetyl-D-glucosamine(anhydrous)N-Acetylmuramyl-tripeptide  (periplasm)
   Genes: k141_101_22 or k141_106_19 or k141_10_27 or k141_12_7 or k141_174_41 or k141_271_5 or k141_332_63 or k141_70_3
   MetaNetX MNXR143247

38. Murein L,D-endopeptidase (murein5px3p) (periplasm) (MLDEP2pp)
   H2O + Two disacharide linked murein units, pentapeptide corsslinked tripeptide (A2pm->A2pm) (middle of chain) => Two linked disacharide pentapeptide and tripeptide murein units (uncrosslinked, middle of chain)  (periplasm)
   Genes: k141_308_19 or k141_38_22 or k141_78_13 or k141_82_33
   MetaNetX MNXR143243

Genes: k141_145_10, k141_145_11, k141_145_12, k141_145_13, k141_312_27, k141_351_5, k141_351_6, k141_351_7, k141_351_8, k141_351_9, k141_70_2, k141_145_15, k141_101_44, k141_332_57, k141_336_4, k141_151_2, k141_315_9, k141_40_3, k141_101_32, k141_120_13, k141_322_1, k141_335_11, k141_259_20, k141_99_27, k141_312_25, k141_341_13, k141_341_14, k141_312_26, k141_148_8, k141_180_9, k141_235_36, k141_117_30, k141_170_40, k141_308_19, k141_82_33, k141_84_5, k141_99_22, k141_38_22, k141_78_13, k141_101_22, k141_106_19, k141_10_27, k141_12_7, k141_174_41, k141_271_5, k141_332_63, k141_70_3, k141_313_19